NAD de novo biosynthesis I (from aspartate) in an organism or community that the file does not name
Subsystem of output_orthofinder_from_UTI89 (PaulineGHG/aucomana), a genome-scale metabolic model of an organism or community that the file does not name. It holds 6 reactions and 4 genes.

reaction | equation | compartment | EC | gene rule | PMID
L-ASPARTATE-OXID-RXN: L-aspartate oxidase | L-aspartate + dioxygen → H+ + 2-iminosuccinate + hydrogen peroxide | cytosol | - | SF0554 | -
QUINOLINATE-SYNTHA-RXN: quinolinate synthetase A | 2-iminosuccinate + glycerone phosphate → quinolinate + 2 H2O + phosphate | cytosol | - | SF0554 | -
QUINOPRIBOTRANS-RXN: nicotinate-nucleotide pyrophosphorylase (carboxylating) | 5-phospho-α-D-ribose 1-diphosphate + quinolinate + 2 H+ → CO2 + β-nicotinate D-ribonucleotide + diphosphate | cytosol | - | SF0106 | -
NICONUCADENYLYLTRAN-RXN: nicotinate-nucleotide adenylyltransferase | β-nicotinate D-ribonucleotide + ATP + H+ → nicotinate adenine dinucleotide + diphosphate | cytosol | - | SF0642 | -
NAD-SYNTH-GLN-RXN: NH(3)-dependent NAD(+) synthetase | ATP + L-glutamine + nicotinate adenine dinucleotide + H2O → H+ + L-glutamate + AMP + diphosphate + NAD+ | cytosol | - | SF1486 | -
NAD-SYNTH-NH3-RXN: NH(3)-dependent NAD(+) synthetase | nicotinate adenine dinucleotide + ammonium + ATP → H+ + AMP + diphosphate + NAD+ | cytosol | - | SF1486 | -

Genes: SF0554, SF1486, SF0642, SF0106